Arginine and proline metabolism in Lactobacillus frumenti DSM 13145
Subsystem of EMBL GEMs Lactobacillus frumenti DSM 13145, a genome-scale metabolic model of Lactobacillus frumenti DSM 13145. It holds 10 reactions and 8 genes.
The model file names no subsystems; reactions are grouped by the subsystem or pathway that their identifiers have in BiGG, VMH, KEGG or MetaCyc, so a group may be only a fragment of its pathway.

- 4-Aminobutanoate + 2-Oxoglutarate → L-Glutamate + Succinic semialdehyde in the cytosol. 4-aminobutyrate transaminase (EC 2.6.1.19), encoded by WP_057747643.1.
- ATP + L-Glutamate → ADP + L-Glutamate 5-phosphate in the cytosol. Glutamate 5-kinase (EC 2.7.2.11), encoded by WP_057748503.1.
- L-Glutamate 5-phosphate + H+ + NADH → L-Glutamate 5-semialdehyde + NAD+ + Phosphate in the cytosol. Glutamate 5 semialdehyde dehydrogenase (EC 1.2.1.41), no gene assigned.
- L-Glutamate 5-semialdehyde → 1-Pyrroline-5-carboxylate + H+ + H2O in the cytosol. L-glutamate 5-semialdehyde dehydratase (spontaneous), spontaneous (no gene).
- 1-Pyrroline-5-carboxylate + 2 H+ + NADPH → NADP+ + L-Proline in the cytosol. Pyrroline-5-carboxylate reductase (EC 1.5.1.2), encoded by WP_057748788.1.
- 1-Pyrroline-5-carboxylate + 2 H+ + NADH → NAD+ + L-Proline in the cytosol. Pyrroline-5-carboxylate reductase(nadh) (EC 1.5.99.8), encoded by WP_057748788.1.
- 2 ATP + L-Glutamine + H2O + Bicarbonate → 2 ADP + Carbamoyl phosphate + L-Glutamate + 2 H+ + Phosphate in the cytosol. Carbamoyl-phosphate synthase (glutamine-hydrolysing) (EC 6.3.5.5), encoded by WP_057750819.1 and WP_057750821.1.
- Carbamoyl phosphate + Ornithine ⇌ L-Citrulline + H+ + Phosphate in the cytosol. Ornithine carbamoyltransferase (EC 2.1.3.3), encoded by WP_057752085.1.
- L-Aspartate + ATP + L-Citrulline → AMP + N(omega)-(L-Arginino)succinate + H+ + Diphosphate in the cytosol. Argininosuccinate synthase (EC 6.3.4.5), encoded by WP_057750465.1.
- N(omega)-(L-Arginino)succinate ⇌ L-Arginine + Fumarate in the cytosol. Argininosuccinate lyase (EC 4.3.2.1), encoded by WP_057750468.1.